# Microbial metabolism in diverse environments - Candidatus Nitrosopumilus koreensis
KEGG pathway nkr01120
Organism: Candidatus Nitrosopumilus koreensis (Prokaryotes > Archaea > Nitrososphaerota > Nitrosopumilus)
Derived from the reference map by orthology, which does not show that the pathway is active here.
Class: Pathway map

[F420 biosynthesis, archaea (module M00378, complete in this genome)]
1) 5-Amino-6-(1-D-ribitylamino)uracil <=> 5-Amino-5-(4-hydroxybenzyl)-6-(D-ribitylimino)-5,6-dihydrouracil. 5-Amino-6-(1-D-ribitylamino)uracil + L-Tyrosine + S-Adenosyl-L-methionine <=> 5-Amino-5-(4-hydroxybenzyl)-6-(D-ribitylimino)-5,6-dihydrouracil + Iminoglycine + L-Methionine + 5'-Deoxyadenosine (R12161, EC 2.5.1.147). Catalysed by 5-amino-6-(D-ribitylamino)uracil---L-tyrosine 4-hydroxyphenyl transferase: NKOR_03085.
2) 5-Amino-5-(4-hydroxybenzyl)-6-(D-ribitylimino)-5,6-dihydrouracil <=> 7,8-Didemethyl-8-hydroxy-5-deazariboflavin. 5-Amino-5-(4-hydroxybenzyl)-6-(D-ribitylimino)-5,6-dihydrouracil + S-Adenosyl-L-methionine <=> 7,8-Didemethyl-8-hydroxy-5-deazariboflavin + Ammonia + L-Methionine + 5'-Deoxyadenosine (R12162, EC 4.3.1.32). Catalysed by 7,8-didemethyl-8-hydroxy-5-deazariboflavin synthase: NKOR_03090.
3) New starting compound: (2S)-2-Phospholactate <=> (2S)-Lactyl-2-diphospho-5'-guanosine. (2S)-2-Phospholactate + GTP <=> (2S)-Lactyl-2-diphospho-5'-guanosine + Diphosphate (R09397, EC 2.7.7.68). Catalysed by 2-phospho-L-lactate/phosphoenolpyruvate guanylyltransferase: NKOR_03200.
4) (2S)-Lactyl-2-diphospho-5'-guanosine + 7,8-Didemethyl-8-hydroxy-5-deazariboflavin <=> Coenzyme F420-0. 7,8-Didemethyl-8-hydroxy-5-deazariboflavin + (2S)-Lactyl-2-diphospho-5'-guanosine <=> Coenzyme F420-0 + GMP (R09398, EC 2.7.8.28). Catalysed by LPPG:FO 2-phospho-L-lactate transferase: NKOR_03205.
5) Coenzyme F420-0 <=> Coenzyme F420-1. Coenzyme F420-0 + GTP + L-Glutamate <=> Coenzyme F420-1 + GDP + Orthophosphate (R09399, EC 6.3.2.31). Catalysed by coenzyme F420-0:L-glutamate ligase / coenzyme F420-1:gamma-L-glutamate ligase: NKOR_03420.
6) Coenzyme F420-1 <=> Coenzyme F420. Coenzyme F420-1 + GTP + L-Glutamate <=> Coenzyme F420 + GDP + Orthophosphate (R09400, EC 6.3.2.34). Catalysed by coenzyme F420-0:L-glutamate ligase / coenzyme F420-1:gamma-L-glutamate ligase: NKOR_03420.

[Ectoine biosynthesis, aspartate => ectoine (module M00033, complete in this genome)]
1) L-Aspartate <=> 4-Phospho-L-aspartate. ATP + L-Aspartate <=> ADP + 4-Phospho-L-aspartate (R00480, EC 2.7.2.4). Catalysed by aspartate kinase: NKOR_00770, NKOR_09320.
2) 4-Phospho-L-aspartate <=> L-Aspartate 4-semialdehyde. L-Aspartate 4-semialdehyde + Orthophosphate + NADP+ <=> 4-Phospho-L-aspartate + NADPH + H+ (R02291, EC 1.2.1.11). Catalysed by aspartate-semialdehyde dehydrogenase: NKOR_08625.
3) L-Aspartate 4-semialdehyde <=> L-2,4-Diaminobutanoate. L-Glutamate + L-Aspartate 4-semialdehyde <=> 2-Oxoglutarate + L-2,4-Diaminobutanoate (R06977, EC 2.6.1.76). Catalysed by diaminobutyrate-2-oxoglutarate transaminase: NKOR_06025.
4) L-2,4-Diaminobutanoate <=> N(gamma)-Acetyldiaminobutyrate. L-2,4-Diaminobutanoate + Acetyl-CoA <=> N(gamma)-Acetyldiaminobutyrate + CoA (R06978, EC 2.3.1.178). Catalysed by L-2,4-diaminobutyric acid acetyltransferase: NKOR_06030.
5) N(gamma)-Acetyldiaminobutyrate <=> Ectoine. N(gamma)-Acetyldiaminobutyrate <=> H2O + Ectoine (R06979, EC 4.2.1.108). Catalysed by L-ectoine synthase: ectC (NKOR_06020).

[Assimilatory sulfate reduction, sulfate => H2S (module M00176, complete in this genome)]
1) Sulfate <=> Adenylyl sulfate. ATP + Sulfate <=> Diphosphate + Adenylyl sulfate (R00529, EC 2.7.7.4). Catalysed by sulfate adenylyltransferase: NKOR_09835.
2) Adenylyl sulfate <=> 3'-Phosphoadenylyl sulfate. ATP + Adenylyl sulfate <=> ADP + 3'-Phosphoadenylyl sulfate (R00509, EC 2.7.1.25). Catalysed by adenylylsulfate kinase: NKOR_09705.
3) 3'-Phosphoadenylyl sulfate <=> Sulfite. Thioredoxin + 3'-Phosphoadenylyl sulfate <=> Thioredoxin disulfide + Sulfite + Adenosine 3',5'-bisphosphate (R02021, EC 1.8.4.8). Catalysed by phosphoadenosine phosphosulfate reductase: NKOR_09830.
4) Sulfite <=> Hydrogen sulfide. Hydrogen sulfide + 6 Oxidized ferredoxin + 3 H2O <=> Sulfite + 6 Reduced ferredoxin + 6 H+ (R00859, EC 1.8.7.1). Catalysed by sulfite reductase (ferredoxin): NKOR_03500.

[Reductive pentose phosphate cycle (Calvin cycle) (module M00165, partly present)]
1) CO2 + D-Ribulose 1,5-bisphosphate <=> 3-Phospho-D-glycerate. Reaction R00024. No gene is listed for this step.
2) 3-Phospho-D-glycerate <=> 3-Phospho-D-glyceroyl phosphate. ATP + 3-Phospho-D-glycerate <=> ADP + 3-Phospho-D-glyceroyl phosphate (R01512, EC 2.7.2.3). Catalysed by phosphoglycerate kinase: NKOR_02570.
3) 3-Phospho-D-glyceroyl phosphate <=> D-Glyceraldehyde 3-phosphate. D-Glyceraldehyde 3-phosphate + Orthophosphate + NAD+ <=> 3-Phospho-D-glyceroyl phosphate + NADH + H+ (R01061, EC 1.2.1.59). Catalysed by glyceraldehyde-3-phosphate dehydrogenase (NAD(P)+) (phosphorylating): NKOR_04585. Alternatively: D-Glyceraldehyde 3-phosphate + Orthophosphate + NADP+ <=> 3-Phospho-D-glyceroyl phosphate + NADPH + H+ (R01063, EC 1.2.1.59). Catalysed by glyceraldehyde-3-phosphate dehydrogenase (NAD(P)+) (phosphorylating): NKOR_04585.
4) D-Glyceraldehyde 3-phosphate <=> Glycerone phosphate (R01015, EC 5.3.1.1). Catalysed by triosephosphate isomerase (TIM): NKOR_05385.
5) D-Glyceraldehyde 3-phosphate + Glycerone phosphate <=> D-Fructose 1,6-bisphosphate. D-Fructose 1,6-bisphosphate <=> Glycerone phosphate + D-Glyceraldehyde 3-phosphate (R01068, EC 4.1.2.13). Catalysed by fructose 1,6-bisphosphate aldolase/phosphatase: NKOR_05775; fructose-bisphosphate aldolase / 2-amino-3,7-dideoxy-D-threo-hept-6-ulosonate synthase: NKOR_02865.
6) D-Fructose 1,6-bisphosphate <=> D-Fructose 6-phosphate. D-Fructose 1,6-bisphosphate + H2O <=> D-Fructose 6-phosphate + Orthophosphate (R00762, EC 3.1.3.11). Catalysed by fructose 1,6-bisphosphate aldolase/phosphatase: NKOR_05775.
7) D-Fructose 6-phosphate + D-Glyceraldehyde 3-phosphate <=> D-Erythrose 4-phosphate + D-Xylulose 5-phosphate (R01067, EC 2.2.1.1). Catalysed by transketolase: NKOR_01345, NKOR_01350.
8) D-Erythrose 4-phosphate + Glycerone phosphate <=> Sedoheptulose 1,7-bisphosphate. Reaction R01829. No gene is listed for this step.
9) From the product of step 7: D-Erythrose 4-phosphate + D-Fructose 6-phosphate <=> Sedoheptulose 7-phosphate + D-Glyceraldehyde 3-phosphate. Sedoheptulose 7-phosphate + D-Glyceraldehyde 3-phosphate <=> D-Erythrose 4-phosphate + D-Fructose 6-phosphate (R08575, EC 2.2.1.2). Catalysed by transaldolase: NKOR_01355.
10) From the product of step 8: Sedoheptulose 1,7-bisphosphate <=> Sedoheptulose 7-phosphate. Reaction R01845. No gene is listed for this step.
11) Sedoheptulose 7-phosphate + D-Glyceraldehyde 3-phosphate <=> D-Ribose 5-phosphate + D-Xylulose 5-phosphate (R01641, EC 2.2.1.1). Catalysed by transketolase: NKOR_01345, NKOR_01350.
12) D-Ribose 5-phosphate <=> D-Ribulose 5-phosphate (R01056, EC 5.3.1.6). Catalysed by ribose 5-phosphate isomerase A: NKOR_00930.
13) From the product of step 11: D-Xylulose 5-phosphate <=> D-Ribulose 5-phosphate. Reaction R01529. No gene is listed for this step.
14) D-Ribulose 5-phosphate <=> D-Ribulose 1,5-bisphosphate. Reaction R01523. No gene is listed for this step.

[Reductive citrate cycle (Arnon-Buchanan cycle) (module M00173, partly present)]
1) Acetyl-CoA <=> Pyruvate. 2 Reduced ferredoxin + Acetyl-CoA + CO2 + 2 H+ <=> 2 Oxidized ferredoxin + Pyruvate + CoA (R01196, EC 1.2.7.11). Catalysed by 2-oxoglutarate/2-oxoacid ferredoxin oxidoreductase subunit alpha: NKOR_02055; 2-oxoglutarate/2-oxoacid ferredoxin oxidoreductase subunit beta: NKOR_02060.
2) Pyruvate <=> Phosphoenolpyruvate. ATP + Pyruvate + Orthophosphate <=> AMP + Phosphoenolpyruvate + Diphosphate (R00206, EC 2.7.9.1). Catalysed by pyruvate, orthophosphate dikinase: NKOR_05390.
3) Phosphoenolpyruvate <=> Oxaloacetate. Reaction R00345. No gene is listed for this step.
4) Oxaloacetate <=> (S)-Malate. (S)-Malate + NAD+ <=> Oxaloacetate + NADH + H+ (R00342, EC 1.1.1.37). Catalysed by malate dehydrogenase: NKOR_01540, NKOR_03485.
5) (S)-Malate <=> Fumarate. Reaction R01082. No gene is listed for this step.
6) Fumarate <=> Succinate. Quinone + Succinate <=> Hydroquinone + Fumarate (R02164, EC 1.3.5.1). Catalysed by succinate dehydrogenase flavoprotein subunit: NKOR_01135; succinate dehydrogenase iron-sulfur subunit: NKOR_01150; succinate dehydrogenase cytochrome b subunit: NKOR_01140; succinate dehydrogenase membrane anchor subunit: NKOR_01145.
7) Succinate <=> Succinyl-CoA. ATP + Succinate + CoA <=> ADP + Orthophosphate + Succinyl-CoA (R00405, EC 6.2.1.5). Catalysed by succinyl-CoA synthetase alpha subunit: NKOR_06685; succinyl-CoA synthetase beta subunit: NKOR_06680.
8) Succinyl-CoA <=> 2-Oxoglutarate. 2 Reduced ferredoxin + Succinyl-CoA + CO2 + 2 H+ <=> 2 Oxidized ferredoxin + 2-Oxoglutarate + CoA (R01197, EC 1.2.7.11, 1.2.7.3). Catalysed by 2-oxoglutarate/2-oxoacid ferredoxin oxidoreductase subunit alpha: NKOR_02055; 2-oxoglutarate/2-oxoacid ferredoxin oxidoreductase subunit beta: NKOR_02060.
9) 2-Oxoglutarate <=> Isocitrate. Reaction R00267. No gene is listed for this step.
10) Isocitrate <=> cis-Aconitate. Isocitrate <=> cis-Aconitate + H2O (R01900, EC 4.2.1.3). Catalysed by aconitate hydratase A / 2-methylisocitrate dehydratase: NKOR_08045.
11) cis-Aconitate <=> Citrate. Citrate <=> cis-Aconitate + H2O (R01325, EC 4.2.1.3). Catalysed by aconitate hydratase A / 2-methylisocitrate dehydratase: NKOR_08045.
12) Citrate <=> (3S)-Citryl-CoA. Reaction R01322. No gene is listed for this step.
13) (3S)-Citryl-CoA <=> Oxaloacetate + Acetyl-CoA. Reaction R00354. No gene is listed for this step.

[Further reactions]
Acetyl-CoA <=> Malonyl-CoA. ATP + Acetyl-CoA + HCO3- <=> ADP + Orthophosphate + Malonyl-CoA (R00742, EC 6.4.1.2). Catalysed by acetyl-CoA/propionyl-CoA carboxylase: NKOR_01210; acetyl-CoA/propionyl-CoA carboxylase: NKOR_01205; biotin carboxyl carrier protein: NKOR_01215.
3-Oxopropanoate <=> 3-Hydroxypropanoate. 3-Hydroxypropanoate + NADP+ <=> 3-Oxopropanoate + NADPH + H+ (R09289, EC 1.1.1.-). Catalysed by malonic semialdehyde reductase: NKOR_06610.
3-Hydroxypropionyl-CoA <=> Propenoyl-CoA. 3-Hydroxypropionyl-CoA <=> Propenoyl-CoA + H2O (R03045, EC 4.2.1.116). Catalysed by 3-hydroxypropionyl-coenzyme A dehydratase: NKOR_07370.
Propanoyl-CoA <=> (S)-Methylmalonyl-CoA. ATP + Propanoyl-CoA + HCO3- <=> ADP + Orthophosphate + (S)-Methylmalonyl-CoA (R01859, EC 6.4.1.3). Catalysed by acetyl-CoA/propionyl-CoA carboxylase: NKOR_01210; acetyl-CoA/propionyl-CoA carboxylase: NKOR_01205; biotin carboxyl carrier protein: NKOR_01215.
(S)-Methylmalonyl-CoA <=> (R)-Methylmalonyl-CoA. (R)-Methylmalonyl-CoA <=> (S)-Methylmalonyl-CoA (R02765, EC 5.1.99.1). Catalysed by methylmalonyl-CoA/ethylmalonyl-CoA epimerase: NKOR_05400.
(R)-Methylmalonyl-CoA <=> Succinyl-CoA (R00833, EC 5.4.99.2). Catalysed by methylmalonyl-CoA mutase, N-terminal domain: NKOR_05405; methylmalonyl-CoA mutase, C-terminal domain: NKOR_05425.
4-Hydroxybutyryl-CoA <=> Crotonoyl-CoA. 4-Hydroxybutyryl-CoA <=> Crotonoyl-CoA + H2O (R10782, EC 4.2.1.120). Catalysed by 4-hydroxybutyryl-CoA dehydratase / vinylacetyl-CoA-Delta-isomerase: NKOR_00855.
Crotonoyl-CoA <=> (S)-3-Hydroxybutanoyl-CoA. (S)-3-Hydroxybutanoyl-CoA <=> Crotonoyl-CoA + H2O (R03026, EC 4.2.1.17). Catalysed by enoyl-CoA hydratase / 3-hydroxyacyl-CoA dehydrogenase: NKOR_05740.
(S)-3-Hydroxybutanoyl-CoA <=> Acetoacetyl-CoA. (S)-3-Hydroxybutanoyl-CoA + NAD+ <=> Acetoacetyl-CoA + NADH + H+ (R01975, EC 1.1.1.35). Catalysed by enoyl-CoA hydratase / 3-hydroxyacyl-CoA dehydrogenase: NKOR_05740.
Acetoacetyl-CoA <=> Acetyl-CoA. 2 Acetyl-CoA <=> CoA + Acetoacetyl-CoA (R00238, EC 2.3.1.9). Catalysed by acetyl-CoA C-acetyltransferase: NKOR_08875.
2-Hydroxymuconate <=> gamma-Oxalocrotonate (R03966, EC 5.3.2.6). Catalysed by 4-oxalocrotonate tautomerase: NKOR_08890.
2-Hydroxy-5-methyl-cis,cis-muconate <=> 2-Oxo-5-methyl-cis-muconate (R05389, EC 5.3.2.6). Catalysed by 4-oxalocrotonate tautomerase: NKOR_08890.
(2S)-Ethylmalonyl-CoA <=> (2R)-Ethylmalonyl-CoA (R09979, EC 5.1.99.1). Catalysed by methylmalonyl-CoA/ethylmalonyl-CoA epimerase: NKOR_05400.
Oxaloacetate + Acetyl-CoA <=> Citrate. Citrate + CoA <=> Acetyl-CoA + H2O + Oxaloacetate (R00351, EC 2.3.3.5). Catalysed by 2-methylcitrate synthase: NKOR_06540.
5-Oxopentanoate <=> Glutarate. 5-Oxopentanoate + NAD+ + H2O <=> Glutarate + NADH + H+ (R02401, EC 1.2.1.20). Catalysed by succinate-semialdehyde dehydrogenase / glutarate-semialdehyde dehydrogenase: NKOR_08755.
(S)-2-Hydroxyglutarate <=> 2-Oxoglutarate. (S)-2-Hydroxyglutarate + Quinone <=> 2-Oxoglutarate + Hydroquinone (R12217, EC 1.1.5.13). Catalysed by (S)-2-hydroxyglutarate dehydrogenase: NKOR_02025.
Glycine <=> L-Serine. 5,10-Methylenetetrahydrofolate + Glycine + H2O <=> Tetrahydrofolate + L-Serine (R00945, EC 2.1.2.1). Catalysed by glycine hydroxymethyltransferase: glyA (NKOR_09535).
2-Phospho-D-glycerate <=> Phosphoenolpyruvate. 2-Phospho-D-glycerate <=> Phosphoenolpyruvate + H2O (R00658, EC 4.2.1.11). Catalysed by enolase 1/2/3: NKOR_01440.
trans-Cinnamate <=> cis-3-(3-Carboxyethenyl)-3,5-cyclohexadiene-1,2-diol. trans-Cinnamate + Oxygen + NADH + H+ <=> cis-3-(3-Carboxyethenyl)-3,5-cyclohexadiene-1,2-diol + NAD+ (R06783, EC 1.14.12.19). Catalysed by 3-phenylpropionate/trans-cinnamate dioxygenase ferredoxin component: NKOR_01390, NKOR_02550.
Acetate <=> Acetyl-CoA. ATP + Acetate + CoA <=> AMP + Diphosphate + Acetyl-CoA (R00235, EC 6.2.1.1). Catalysed by acetyl-CoA synthetase: NKOR_03610, NKOR_04880.
10-Formyltetrahydrofolate <=> 5,10-Methenyltetrahydrofolate. 5,10-Methenyltetrahydrofolate + H2O <=> 10-Formyltetrahydrofolate + H+ (R01655, EC 3.5.4.9). Catalysed by methylenetetrahydrofolate dehydrogenase (NADP+) / methenyltetrahydrofolate cyclohydrolase: NKOR_06650.
5,10-Methenyltetrahydrofolate <=> 5,10-Methylenetetrahydrofolate. 5,10-Methylenetetrahydrofolate + NADP+ <=> 5,10-Methenyltetrahydrofolate + NADPH (R01220, EC 1.5.1.5). Catalysed by methylenetetrahydrofolate dehydrogenase (NADP+) / methenyltetrahydrofolate cyclohydrolase: NKOR_06650.
(2R)-3-Sulfolactate <=> 3-Sulfopyruvate. (2R)-3-Sulfolactate + NAD+ <=> 3-Sulfopyruvate + NADH + H+ (R07136, EC 1.1.1.37). Catalysed by malate dehydrogenase: NKOR_01540, NKOR_03485.
Oxaloacetate <=> Phosphoenolpyruvate. ATP + Oxaloacetate <=> ADP + Phosphoenolpyruvate + CO2 (R00341, EC 4.1.1.49). Catalysed by phosphoenolpyruvate carboxykinase (ATP): NKOR_01930.
Ammonia <=> Hydroxylamine. Ammonia + Oxygen + Ubiquinol <=> Hydroxylamine + H2O + Ubiquinone (R00148, EC 1.14.99.39). Catalysed by methane/ammonia monooxygenase subunit B: NKOR_08185; ammonia monooxygenase subunit A: NKOR_08170.
Nitrite <=> Nitric oxide. Nitric oxide + H2O + Ferricytochrome c <=> Nitrite + Ferrocytochrome c + H+ (R00783, EC 1.7.2.1). Catalysed by nitrite reductase (NO-forming): NKOR_06265, NKOR_07190.
Nitrite <=> Nitric oxide. Nitric oxide + H2O + Oxidized azurin <=> Nitrite + Reduced azurin + H+ (R00785, EC 1.7.2.1). Catalysed by nitrite reductase (NO-forming): NKOR_06265, NKOR_07190.
Methane <=> Methanol. Methane + Hydroquinone + Oxygen <=> Methanol + Quinone + H2O (R09518, EC 1.14.18.3). Catalysed by methane/ammonia monooxygenase subunit B: NKOR_08185.
(Z)-But-2-ene-1,2,3-tricarboxylate <=> (2S,3R)-3-Hydroxybutane-1,2,3-tricarboxylate. (2S,3R)-3-Hydroxybutane-1,2,3-tricarboxylate <=> (Z)-But-2-ene-1,2,3-tricarboxylate + H2O (R04425, EC 4.2.1.99). Catalysed by aconitate hydratase A / 2-methylisocitrate dehydratase: NKOR_08045.
3-Hydroxypropionyl-CoA <=> 3-Hydroxypropanoate. 3-Hydroxypropionyl-CoA + Orthophosphate + ADP <=> 3-Hydroxypropanoate + CoA + ATP (R03157, EC 6.2.1.-). Catalysed by 3-hydroxypropionyl-CoA synthetase (ADP-forming): NKOR_07375.
Phosphoenolpyruvate <=> Enolpyruvoyl-2-diphospho-5'-guanosine. Phosphoenolpyruvate + GTP <=> Enolpyruvoyl-2-diphospho-5'-guanosine + Diphosphate (R12646, EC 2.7.7.105). Catalysed by 2-phospho-L-lactate/phosphoenolpyruvate guanylyltransferase: NKOR_03200.
Enolpyruvoyl-2-diphospho-5'-guanosine + 7,8-Didemethyl-8-hydroxy-5-deazariboflavin <=> Dehydro coenzyme F420-0. Enolpyruvoyl-2-diphospho-5'-guanosine + 7,8-Didemethyl-8-hydroxy-5-deazariboflavin <=> GMP + Dehydro coenzyme F420-0 (R12648, EC 2.7.8.28). Catalysed by LPPG:FO 2-phospho-L-lactate transferase: NKOR_03205.
Succinate semialdehyde <=> Succinate. Succinate semialdehyde + NAD+ + H2O <=> Succinate + NADH + H+ (R00713, EC 1.2.1.16). Catalysed by succinate-semialdehyde dehydrogenase / glutarate-semialdehyde dehydrogenase: NKOR_08755.
Succinate semialdehyde <=> Succinate. Succinate semialdehyde + NADP+ + H2O <=> Succinate + NADPH + H+ (R00714, EC 1.2.1.16, 1.2.1.79). Catalysed by succinate-semialdehyde dehydrogenase / glutarate-semialdehyde dehydrogenase: NKOR_08755.
L-Glutamate <=> 2-Oxoglutarate. L-Glutamate + NAD+ + H2O <=> 2-Oxoglutarate + Ammonia + NADH + H+ (R00243, EC 1.4.1.2). Catalysed by glutamate dehydrogenase: NKOR_07395.
L-Glutamyl-tRNA(Glu) <=> (S)-4-Amino-5-oxopentanoate. L-Glutamyl-tRNA(Glu) + NADPH + H+ <=> (S)-4-Amino-5-oxopentanoate + tRNA(Glu) + NADP+ (R04109, EC 1.2.1.70). Catalysed by glutamyl-tRNA reductase: NKOR_01170, NKOR_02620.
(S)-4-Amino-5-oxopentanoate <=> 5-Aminolevulinate. 5-Aminolevulinate <=> (S)-4-Amino-5-oxopentanoate (R02272, EC 5.4.3.8). Catalysed by glutamate-1-semialdehyde 2,1-aminomutase: NKOR_02520, NKOR_05670.
5-Aminolevulinate <=> Porphobilinogen. 2 5-Aminolevulinate <=> Porphobilinogen + 2 H2O (R00036, EC 4.2.1.24). Catalysed by porphobilinogen synthase: NKOR_02615.
Porphobilinogen <=> Hydroxymethylbilane. 4 Porphobilinogen + H2O <=> Hydroxymethylbilane + 4 Ammonia (R00084, EC 2.5.1.61). Catalysed by hydroxymethylbilane synthase: NKOR_02525.
Hydroxymethylbilane <=> Uroporphyrinogen III. Hydroxymethylbilane <=> Uroporphyrinogen III + H2O (R03165, EC 4.2.1.75). Catalysed by uroporphyrinogen-III synthase: NKOR_02535.
Uroporphyrinogen III <=> Precorrin 2. 2 S-Adenosyl-L-methionine + Uroporphyrinogen III <=> 2 S-Adenosyl-L-homocysteine + Precorrin 2 (R03194, EC 2.1.1.107). Catalysed by uroporphyrin-III C-methyltransferase: NKOR_02530.
Isocitrate <=> 2-Oxoglutarate. Isocitrate + NAD+ <=> 2-Oxoglutarate + CO2 + NADH + H+ (R00709, EC 1.1.1.41). Catalysed by isocitrate dehydrogenase (NAD+): NKOR_07655.
3-Phospho-D-glycerate <=> 3-Phosphonooxypyruvate. 3-Phospho-D-glycerate + NAD+ <=> 3-Phosphonooxypyruvate + NADH + H+ (R01513, EC 1.1.1.95). Catalysed by D-3-phosphoglycerate dehydrogenase / 2-oxoglutarate reductase: NKOR_07185.
D-Ribose 5-phosphate <=> 5-Phospho-alpha-D-ribose 1-diphosphate. ATP + D-Ribose 5-phosphate <=> AMP + 5-Phospho-alpha-D-ribose 1-diphosphate (R01049, EC 2.7.6.1). Catalysed by ribose-phosphate pyrophosphokinase: NKOR_09440.
Hydrogen sulfide + O-Acetyl-L-serine <=> Acetate + L-Cysteine. O-Acetyl-L-serine + Hydrogen sulfide <=> L-Cysteine + Acetate (R00897, EC 2.5.1.47). Catalysed by cysteine synthase: NKOR_08260.
L-Serine <=> 5,10-Methylenetetrahydromethanopterin. L-Serine + 5,6,7,8-Tetrahydromethanopterin <=> 5,10-Methylenetetrahydromethanopterin + Glycine + H2O (R09099, EC 2.1.2.1). Catalysed by glycine hydroxymethyltransferase: glyA.
2-Phospho-D-glycerate <=> 3-Phospho-D-glycerate (R01518, EC 5.4.2.11, 5.4.2.12). Catalysed by 2,3-bisphosphoglycerate-dependent phosphoglycerate mutase: NKOR_00700; 2,3-bisphosphoglycerate-independent phosphoglycerate mutase: NKOR_02775.
4-Hydroxybenzoate <=> Phenol. 4-Hydroxybenzoate <=> Phenol + CO2 (R01238, EC 4.1.1.61). Catalysed by flavin prenyltransferase: NKOR_04245.
Ectoine <=> 5-Hydroxyectoine. Ectoine + 2-Oxoglutarate + Oxygen <=> 5-Hydroxyectoine + Succinate + CO2 (R08050, EC 1.14.11.55). Catalysed by ectoine hydroxylase: NKOR_06015.
Ammonia <=> L-Glutamine. ATP + L-Glutamate + Ammonia <=> ADP + Orthophosphate + L-Glutamine (R00253, EC 6.3.1.2). Catalysed by glutamine synthetase: NKOR_09425, NKOR_09520.
3'-Phosphoadenylyl sulfate <=> Adenylyl sulfate. 3'-Phosphoadenylyl sulfate + H2O <=> Adenylyl sulfate + Orthophosphate (R00508, EC 3.1.3.7). Catalysed by 3'(2'), 5'-bisphosphate nucleotidase: NKOR_09710.
Hydrogen sulfide <=> Polysulfide. n Hydrogen sulfide + n Quinone <=> Polysulfide + n Hydroquinone (R10152, EC 1.8.5.4). Catalysed by sulfide:quinone oxidoreductase: NKOR_09495.
Thiosulfate <=> Sulfite. Thiosulfate + Cyanide ion <=> Sulfite + Thiocyanate (R01931, EC 2.8.1.1). Catalysed by thiosulfate/3-mercaptopyruvate sulfurtransferase: NKOR_02195, NKOR_03505, NKOR_09010.
O-Phospho-L-serine <=> L-Serine. O-Phospho-L-serine + H2O <=> L-Serine + Orthophosphate (R00582, EC 3.1.3.3). Catalysed by phosphoserine phosphatase: NKOR_03415.
Ethanol <=> Acetaldehyde. Ethanol + NAD+ <=> Acetaldehyde + NADH + H+ (R00754, EC 1.1.1.1). Catalysed by alcohol dehydrogenase, propanol-preferring: NKOR_02700, NKOR_06810.
D-Fructose 1-phosphate <=> Glycerone phosphate. D-Fructose 1-phosphate <=> Glycerone phosphate + D-Glyceraldehyde (R02568, EC 4.1.2.13). Catalysed by fructose 1,6-bisphosphate aldolase/phosphatase: NKOR_05775; fructose-bisphosphate aldolase / 2-amino-3,7-dideoxy-D-threo-hept-6-ulosonate synthase: NKOR_02865.
D-Glucose 1-phosphate <=> alpha-D-Glucose 6-phosphate (R00959, EC 5.4.2.2). Catalysed by phosphomannomutase / phosphoglucomutase: NKOR_00960.
Benzoyl phosphate <=> Benzoate. Benzoyl phosphate + H2O <=> Benzoate + Orthophosphate (R01421, EC 3.6.1.7). Catalysed by acylphosphatase: NKOR_00275.
L-Homoserine <=> O-Phospho-L-homoserine. ATP + L-Homoserine <=> ADP + O-Phospho-L-homoserine (R01771, EC 2.7.1.39). Catalysed by homoserine kinase: NKOR_09790.
O-Phospho-L-homoserine <=> L-Threonine. O-Phospho-L-homoserine + H2O <=> L-Threonine + Orthophosphate (R01466, EC 4.2.3.1). Catalysed by threonine synthase: NKOR_04595, NKOR_08425.
L-Homoserine <=> L-Aspartate 4-semialdehyde. L-Homoserine + NAD+ <=> L-Aspartate 4-semialdehyde + NADH + H+ (R01773, EC 1.1.1.3). Catalysed by homoserine dehydrogenase: NKOR_03585.
L-Homoserine <=> L-Aspartate 4-semialdehyde. L-Homoserine + NADP+ <=> L-Aspartate 4-semialdehyde + NADPH + H+ (R01775, EC 1.1.1.3). Catalysed by homoserine dehydrogenase: NKOR_03585.
trans-3-Chloro-2-propene-1-ol <=> trans-3-Chloroallyl aldehyde. trans-3-Chloro-2-propene-1-ol + NAD+ <=> trans-3-Chloroallyl aldehyde + NADH + H+ (R05233, EC 1.1.1.1). Catalysed by alcohol dehydrogenase, propanol-preferring: NKOR_02700, NKOR_06810.
cis-3-Chloro-2-propene-1-ol <=> cis-3-Chloroallyl aldehyde. cis-3-Chloro-2-propene-1-ol + NAD+ <=> cis-3-Chloroallyl aldehyde + NADH + H+ (R05234, EC 1.1.1.1). Catalysed by alcohol dehydrogenase, propanol-preferring: NKOR_02700, NKOR_06810.
Phenylpropanoate <=> cis-3-(Carboxy-ethyl)-3,5-cyclo-hexadiene-1,2-diol. Phenylpropanoate + Oxygen + NADH + H+ <=> cis-3-(Carboxy-ethyl)-3,5-cyclo-hexadiene-1,2-diol + NAD+ (R06782, EC 1.14.12.19). Catalysed by 3-phenylpropionate/trans-cinnamate dioxygenase ferredoxin component: NKOR_01390, NKOR_02550.
1-Hydroxymethylnaphthalene <=> 1-Naphthaldehyde. 1-Hydroxymethylnaphthalene + NAD+ <=> 1-Naphthaldehyde + NADH + H+ (R06917, EC 1.1.1.1). Catalysed by alcohol dehydrogenase, propanol-preferring: NKOR_02700, NKOR_06810.
(2-Naphthyl)methanol <=> 2-Naphthaldehyde. (2-Naphthyl)methanol + NAD+ <=> 2-Naphthaldehyde + NADH + H+ (R06927, EC 1.1.1.1). Catalysed by alcohol dehydrogenase, propanol-preferring: NKOR_02700, NKOR_06810.

[Modules complete in this genome]
Ectoine biosynthesis, aspartate => ectoine (M00033)
F420 biosynthesis, archaea (M00378)
Assimilatory sulfate reduction, sulfate => H2S (M00176)
